# Aminobenzoate degradation - Helicobacter pylori Shi417
KEGG pathway hhr00627
Organism: Helicobacter pylori Shi417 (Prokaryotes > Bacteria > Campylobacterota > Helicobacter)
The steps and any description are KEGG's general ones. This genome's genes are matched to them by orthology.
Class: Metabolism > Xenobiotics biodegradation and metabolism

## Reactions
Phenol => 4-Hydroxybenzoate. 4-Hydroxybenzoate <=> Phenol + CO2 (R01238, EC 4.1.1.61). Catalysed by flavin prenyltransferase: HPSH417_07195.
Benzamide => Benzoate. Benzamide + H2O <=> Benzoate + Ammonia (R05590, EC 3.5.1.4). Catalysed by amidase: amiE (HPSH417_01490).
